D-Alanine metabolism in Escherichia coli (strain SE11)
Subsystem of Path2Models BMID000000141156, a genome-scale metabolic model of Escherichia coli (strain SE11). It holds 2 reactions and 8 genes.
The model assigns no subsystems; reactions are grouped by the KEGG pathway of their KEGG reaction, so a group may be only a fragment of its pathway. Arrows are two-way because the pipeline did not curate directions.

1. D-alanine:D-alanine ligase (ADP-forming) (MNXR614_i), EC 6.3.2.4
   H(+) + D-alanyl-D-alanine + ADP + phosphate ⇌ 2 D-alanine zwitterion + ATP  (intracellular)
   Genes: ECSE_0094 or ECSE_0401 or MetaCyc_GHUU_94_MONOMER or MetaCyc_GHUU_409_MONOMER

2. alanine racemase (MNXR626_i), EC 5.1.1.1
   D-alanine zwitterion ⇌ L-alanine zwitterion  (intracellular)
   Genes: ECSE_1238 or ECSE_4346 or MetaCyc_GHUU_1264_MONOMER or MetaCyc_GHUU_4441_MONOMER

Genes: ECSE_0094, ECSE_0401, MetaCyc_GHUU_94_MONOMER, MetaCyc_GHUU_409_MONOMER, ECSE_1238, ECSE_4346, MetaCyc_GHUU_1264_MONOMER, MetaCyc_GHUU_4441_MONOMER